folate transformations I in an organism or community that the file does not name
Subsystem of MAGs_co_1157 (ParkinsonLab/ChickenGIT_modeling), a genome-scale metabolic model of an organism or community that the file does not name. It holds 4 reactions and 2 genes.

1. 5-methyltetrahydropteroyltri-L-glutamate:L-selenohomocysteine Se-methyltransferase, EC 2.1.1.14
   5-Methyltetrahydropteroyltri-L-glutamate + Selenohomocysteine <-> Tetrahydropteroyltri-L-glutamate + Selenomethionine  (cytosol)

2. Formate:tetrahydrofolate ligase (ADP-forming), EC 6.3.4.3
   ATP + Formate + Tetrahydrofolate -> Phosphate + ADP + 10-Formyltetrahydrofolate  (cytosol)
   Genes: MAGs_co_1157_fna9_62780_61122

3. 5,10-Methylenetetrahydrofolate:glycine hydroxymethyltransferase, EC 2.1.2.1
   H2O + Glycine + 5-10-Methylenetetrahydrofolate <-> L-Serine + Tetrahydrofolate  (cytosol)
   Genes: MAGs_co_1157_fna1_55969_54728

4. 5,10-methylenetetrahydromethanopterin:glycine hydroxymethyltransferase, EC 2.1.2.1
   L-Serine + H4MPT -> H2O + Glycine + 5,10-Methylenetetrahydromethanopterin  (cytosol)
   Genes: MAGs_co_1157_fna1_55969_54728 Closed in the default model.